A KEGG organism pathway
Organism: Leptolyngbya sp. PCC 7376 (Prokaryotes > Bacteria > Cyanobacteriota > Picosynechococcus)
Genes are placed on KEGG's reference pathway by orthology. The organism may not use every step.

[Genes]
- Lepto7376_4465: protein translocase subunit secY/sec61 alpha [K03076]
- Lepto7376_4448: protein translocase subunit secE/sec61 gamma [K03073]
- Lepto7376_1738: preprotein translocase, SecG subunit [K03075]
- Lepto7376_1510: protein-export membrane protein SecD [K03072]
- Lepto7376_1511: protein translocase subunit secF [K03074]
- Lepto7376_3206: membrane protein insertase, YidC/Oxa1 family [K03217]
- Lepto7376_3824: protein translocase subunit secA [K03070; EC 7.4.2.8]
- Lepto7376_3350: signal recognition particle subunit FFH/SRP54 (srp54) [K03106; EC 3.6.5.4]
- Lepto7376_R0032: RNA component of signal recognition particle [K01983]
- Lepto7376_1469: signal recognition particle-docking protein FtsY [K03110]
- Lepto7376_4114: arsenite efflux ATP-binding protein ArsA [K01551; EC 7.3.2.7, 7.3.-.-]
- Lepto7376_3452: Sec-independent protein translocase TatA [K03116]
- Lepto7376_1733: Sec-independent protein translocase protein tatA/E-like protein [K03116]
- Lepto7376_1047: Sec-independent protein translocase TatC [K03118]
- Lepto7376_3643: signal peptidase I [K03100; EC 3.4.21.89]
- Lepto7376_3611: signal peptidase I [K03100; EC 3.4.21.89]
- Lepto7376_2596: signal peptidase II [K03101; EC 3.4.23.36]

The pathway described above: Protein export - Leptolyngbya sp. PCC 7376
KEGG pathway lep03060
Class: Genetic Information Processing > Folding, sorting and degradation
